Cardiolipin Biosynthesis CL(13:0/a-13:0/a-15:0/a-25:0) (SMP0270621)

Organism: Mus musculus
Category: Metabolite Pathway / Metabolic

Description:
Cardiolipin (CL) is an important component of the inner mitochondrial membrane where it constitutes about 20% of the total lipid composition. It is essential for the optimal function of numerous enzymes that are involved in mitochondrial energy metabolism (Wikipedia). Cardiolipin biosynthesis occurs mainly in the mitochondria, but there also exists an alternative synthesis route for CDP-diacylglycerol that takes place in the endoplasmic reticulum. This second route may supplement this pathway. All membrane-localized enzymes are coloured dark green in the image. First, dihydroxyacetone phosphate (or glycerone phosphate) from glycolysis is used by the cytosolic enzyme glycerol-3-phosphate dehydrogenase [NAD(+)] to synthesize sn-glycerol 3-phosphate. Second, the mitochondrial outer membrane enzyme glycerol-3-phosphate acyltransferase esterifies an acyl-group to the sn-1 position of sn-glycerol 3-phosphate to form 1-acyl-sn-glycerol 3-phosphate (lysophosphatidic acid or LPA). Third, the enzyme 1-acyl-sn-glycerol-3-phosphate acyltransferase converts LPA into phosphatidic acid (PA or 1,2-diacyl-sn-glycerol 3-phosphate) by esterifying an acyl-group to the sn-2 position of the glycerol backbone. PA is then transferred to the inner mitochondrial membrane to continue cardiolipin synthesis. Fourth, magnesium-dependent phosphatidate cytidylyltransferase catalyzes the conversion of PA into CDP-diacylglycerol. Fifth, CDP-diacylglycerol--glycerol-3-phosphate 3-phosphatidyltransferase synthesizes phosphatidylglycerophosphate (PGP). Sixth, phosphatidylglycerophosphatase and protein-tyrosine phosphatase dephosphorylates PGP to form phosphatidylglycerol (PG). Last, cardiolipin synthase catalyzes the synthesis of cardiolipin by transferring a phosphatidyl group from a second CDP-diacylglycerol to PG. It requires a divalent metal cation cofactor.

References:
PMID 3027100, PMID 3755721, PMID 3015943, PMID 1721057, PMID 16682971, PMID 16141072